AGORA2 Enterococcus faecalis B1851: Urea cycle
Organism: Enterococcus faecalis B1851
4 reactions and 1 gene.

- L-Glutamate 5-semialdehyde → 1-Pyrroline-5-carboxylate + Water + proton in the cytosol. L-Glutamate 5-Semialdehyde Dehydratase (Spontaneous), no gene assigned.
- Carbamoyl phosphate + Ornithine ⇌ L-citrulline + proton + hydrogenphosphate in the cytosol. ornithine carbamoyltransferase (EC 2.1.3.3), encoded by 1157381.3.144_21.peg.
- proton + Ornithine → Carbon dioxide + Putrescine in the cytosol. Ornithine Decarboxylase (EC 4.1.1.17), no gene assigned.
- S-Adenosylmethioninamine + Putrescine → 5-Methylthioadenosine + proton + Spermidine in the cytosol. Spermidine Synthase (EC 2.5.1.16), no gene assigned.